Methionine and cysteine metabolism in Odoribacter splanchnicus
Subsystem of Odoribacter_splanchnicus_1651_6_DSM_20712 (opencobra/cobratoolbox), a genome-scale metabolic model of Odoribacter splanchnicus. It holds 10 reactions and 8 genes.

- H2O + S-Adenosyl-L-homocysteine ⇌ Adenosine + L-homocysteine in the cytosol. adenosylhomocysteinase, encoded by 709991.5.peg.1515.
- L-homocysteine + 5-Methyltetrahydrofolate ⇌ H+ + 5,6,7,8-Tetrahydrofolate + L-methionine in the cytosol. 5-MethyltetrahydrofolateL-homocysteine S-methyltransferase, encoded by 709991.5.peg.3650.
- H2O + ATP + L-methionine → phosphate + Diphosphate + S-Adenosyl-L-methionine in the cytosol. methionine adenosyltransferase (EC 2.5.1.6), encoded by 709991.5.peg.2350.
- H2O + S-Adenosyl-L-homocysteine ⇌ Adenine + S-Ribosyl-L-homocysteine in the cytosol. S-adenosylhomocysteine nucleosidase reversible (EC 3.2.2.9), encoded by 709991.5.peg.143 and 709991.5.peg.143.
- S-Ribosyl-L-homocysteine → L-homocysteine + 4,5-dihydroxy-2,3-pentanedione in the cytosol. S-ribosylhomocysteine cleavage enzyme (EC 4.4.1.21), encoded by 709991.5.peg.144.
- (2R,3S,4R,5R)-5-(6-amino-9H-purin-9-yl)-4-hydroxy-2-({[(sulfonatooxy)phosphinato]oxy}methyl)oxolan-3-yl phosphate + Reduced thioredoxin → 2 H+ + adenosine 3',5'-bismonophosphate(4-) + Oxidized thioredoxin + Sulfite in the cytosol. RE3009, encoded by 709991.5.peg.1280 and 709991.5.peg.1280.
- O-Acetyl-L-serine + Reduced thioredoxin + thiosulfate(2-) ⇌ H+ + acetate + L-cysteine + Oxidized thioredoxin + Sulfite in the cytosol. cysteine synthase (Thiosulfate), no gene assigned.
- Acetyl-CoA + L-serine → CoA + O-Acetyl-L-serine in the cytosol. Serine acetyltransferase (EC 2.3.1.30), encoded by 709991.5.peg.19.
- O-Acetyl-L-serine + Hydrogen sulfide → H+ + acetate + L-cysteine in the cytosol. cysteine synthase (EC 2.5.1.47, 2.5.1.65), no gene assigned.
- L-serine → Ammonium + pyruvate in the cytosol. L-serine ammonia-lyase Glycine, serine and threonine metabolism EC:4.3.1.17, encoded by 709991.5.peg.675.

Genes: 709991.5.peg.1515, 709991.5.peg.143, 709991.5.peg.2350, 709991.5.peg.3650, 709991.5.peg.1280, 709991.5.peg.144, 709991.5.peg.19, 709991.5.peg.675